D-Alanine metabolism in Helicobacter pylori (strain F32)
Subsystem of Path2Models BMID000000142523, a genome-scale metabolic model of Helicobacter pylori (strain F32). It holds 2 reactions and 2 genes.
The model assigns no subsystems; reactions are grouped by the KEGG pathway of their KEGG reaction, so a group may be only a fragment of its pathway. Arrows are two-way because the pipeline did not curate directions.

- H(+) + D-alanyl-D-alanine + ADP + phosphate <=> 2 D-alanine zwitterion + ATP in the intracellular. D-alanine:D-alanine ligase (ADP-forming) (EC 6.3.2.4), encoded by HPF32_0704.
- D-alanine zwitterion <=> L-alanine zwitterion in the intracellular. alanine racemase (EC 5.1.1.1), encoded by HPF32_0418.